One subsystem of Path2Models BMID000000140565, a genome-scale metabolic model of Yersinia enterocolitica subsp. palearctica serotype O:9 / biotype 3 (strain 105.5R(r)): 1 reaction and 4 genes.
The model assigns no subsystems; reactions are grouped by the KEGG pathway of their KEGG reaction, so a group may be only a fragment of its pathway. Arrows are two-way because the pipeline did not curate directions.

1. Acetyl-CoA:carbon-dioxide ligase (ADP-forming), EC 6.4.1.2
   H(+) + malonyl-CoA(5-) + ADP + phosphate <-> acetyl-CoA(4-) + ATP + bicarbonate  (intracellular)
   Genes: YE105_C0986 or YE105_C2795 or YE105_C3533 or YE105_C3534

Subsystem: Aflatoxin biosynthesis